One subsystem of GCA_000297775.1 (dienerlab/2026_strain_course), a genome-scale metabolic model of an organism or community that the file does not name: 12 reactions and 1 gene.

1. Adenosine ribohydrolase, EC 3.2.2.1
   H2O + Adenosine -> D-Ribose + Adenine  (cytosol)
   Genes: JH815516_1_50
   KEGG R01245; MetaNetX MNXR95459

2. Xanthosine ribohydrolase, EC 3.2.2.1
   H2O + Xanthosine <-> D-Ribose + XAN  (cytosol)
   Genes: JH815516_1_50
   KEGG R02143; MetaNetX MNXR105245

3. N-D-ribosylpurine ribohydrolase, EC 3.2.2.1
   H2O + Nebularine <-> D-Ribose + Purine  (cytosol)
   Genes: JH815516_1_50
   KEGG R02341; MetaNetX MNXR107451

4. N-D-ribosylpurine ribohydrolase, EC 3.2.2.1
   H2O + Nebularine <-> Purine + beta-D-Ribofuranose  (cytosol)
   Genes: JH815516_1_50

5. Adenosine ribohydrolase, EC 3.2.2.1
   H2O + Adenosine <-> Adenine + beta-D-Ribofuranose  (cytosol)
   Genes: JH815516_1_50

6. Guanosine ribohydrolase, EC 3.2.2.1
   H2O + Guanosine <-> Guanine + beta-D-Ribofuranose  (cytosol)
   Genes: JH815516_1_50

7. Inosine ribohydrolase, EC 3.2.2.1
   H2O + Inosine <-> HYXN + beta-D-Ribofuranose  (cytosol)
   Genes: JH815516_1_50

8. Xanthosine ribohydrolase, EC 3.2.2.1
   H2O + Xanthosine <-> XAN + beta-D-Ribofuranose  (cytosol)
   Genes: JH815516_1_50

9. N-Ribosylnicotinamide ribohydrolase, EC 3.2.2.1
   H2O + N-Ribosylnicotinamide -> H+ + D-Ribose + Nicotinamide  (cytosol)
   Genes: JH815516_1_50
   KEGG R01273; MetaNetX MNXR106899

10. Guanosine ribohydrolase, EC 3.2.2.1
   H2O + Guanosine -> D-Ribose + Guanine  (cytosol)
   Genes: JH815516_1_50
   KEGG R01677; MetaNetX MNXR100392

11. Inosine ribohydrolase, EC 3.2.2.1
   H2O + Inosine -> D-Ribose + HYXN  (cytosol)
   Genes: JH815516_1_50
   KEGG R01770; MetaNetX MNXR100844

12. N-ribosylnicotinamide ribohydrolase, EC 3.2.2.1
   H2O + N-Ribosylnicotinamide -> H+ + Nicotinamide + beta-D-Ribofuranose  (cytosol)
   Genes: JH815516_1_50

Subsystem: guanine and guanosine salvage II